Pathway: Carbon metabolism - Paenibacillus sp. lzh-N1
KEGG pathway plzh01200
Organism: Paenibacillus sp. lzh-N1 (Prokaryotes > Bacteria > Bacilli > Paenibacillus)
Derived from the reference map by orthology, which does not show that the pathway is active here.
Only part of this genome's gene assignments is listed here.
Class: Pathway map

[Glycolysis (Embden-Meyerhof pathway), glucose => pyruvate (module M00001, complete in this genome)]
(1) alpha-D-Glucose => alpha-D-Glucose 6-phosphate. Reaction R01786 or R02189 or R09085.
(2) alpha-D-Glucose 6-phosphate <=> D-Fructose 6-phosphate. Reaction R13199.
(3) D-Fructose 6-phosphate => D-Fructose 1,6-bisphosphate. ATP + D-Fructose 6-phosphate <=> ADP + D-Fructose 1,6-bisphosphate (R00756, EC 2.7.1.11). Catalysed by 6-phosphofructokinase 1: pfkA (C0638_24220).
(4) D-Fructose 1,6-bisphosphate <=> Glycerone phosphate + D-Glyceraldehyde 3-phosphate (R01068, EC 4.1.2.13). Catalysed by fructose-bisphosphate aldolase, class II: fba (C0638_07035).
(5) Glycerone phosphate <=> D-Glyceraldehyde 3-phosphate. Reaction R01015.
(6) D-Glyceraldehyde 3-phosphate <=> 3-Phospho-D-glyceroyl phosphate. D-Glyceraldehyde 3-phosphate + Orthophosphate + NAD+ <=> 3-Phospho-D-glyceroyl phosphate + NADH + H+ (R01061, EC 1.2.1.12). Catalysed by glyceraldehyde 3-phosphate dehydrogenase (phosphorylating): gap (C0638_06775).
(7) 3-Phospho-D-glyceroyl phosphate <=> 3-Phospho-D-glycerate. ATP + 3-Phospho-D-glycerate <=> ADP + 3-Phospho-D-glyceroyl phosphate (R01512, EC 2.7.2.3). Catalysed by phosphoglycerate kinase: pgk (C0638_06770).
(8) 3-Phospho-D-glycerate <=> 2-Phospho-D-glycerate. 2-Phospho-D-glycerate <=> 3-Phospho-D-glycerate (R01518, EC 5.4.2.11). Catalysed by 2,3-bisphosphoglycerate-dependent phosphoglycerate mutase: C0638_09005.
(9) 2-Phospho-D-glycerate <=> Phosphoenolpyruvate. Reaction R00658.
(10) Phosphoenolpyruvate => Pyruvate. ATP + Pyruvate <=> ADP + Phosphoenolpyruvate (R00200, EC 2.7.1.40). Catalysed by pyruvate kinase: pyk (C0638_06235), pyk (C0638_24860).

[Formaldehyde assimilation, ribulose monophosphate pathway (module M00345, complete in this genome)]
(1) D-Ribulose 5-phosphate + Formaldehyde <=> D-arabino-Hex-3-ulose 6-phosphate (R05338, EC 4.1.2.43). Catalysed by 3-hexulose-6-phosphate synthase: hxlA (C0638_08975).
(2) D-arabino-Hex-3-ulose 6-phosphate <=> D-Fructose 6-phosphate (R05339, EC 5.3.1.27). Catalysed by 6-phospho-3-hexuloisomerase: hxlB (C0638_08970).
(3) D-Fructose 6-phosphate => D-Fructose 1,6-bisphosphate. Reaction R00756 (pfkA), as in step 3 of module M00001.
(4) D-Fructose 1,6-bisphosphate <=> D-Glyceraldehyde 3-phosphate. Reaction R01068 (fba), as in step 4 of module M00001.

[Cysteine biosynthesis, serine => cysteine (module M00021, complete in this genome)]
(1) L-Serine => O-Acetyl-L-serine. L-Serine + Acetyl-CoA <=> O-Acetyl-L-serine + CoA (R00586, EC 2.3.1.30). Catalysed by serine O-acetyltransferase: cysE (C0638_10795).
(2) O-Acetyl-L-serine + Hydrogen sulfide => L-Cysteine. O-Acetyl-L-serine + Hydrogen sulfide <=> L-Cysteine + Acetate (R00897, EC 2.5.1.47). Catalysed by cysteine synthase: cysK (C0638_03215), cysK (C0638_07430).

[Glycine cleavage system (module M00621, partly present)]
(1) Glycine + Lipoylprotein => [Protein]-S8-aminomethyldihydrolipoyllysine + CO2. Reaction R03425.
(2) [Protein]-S8-aminomethyldihydrolipoyllysine + Tetrahydrofolate <=> Dihydrolipoylprotein + 5,10-Methylenetetrahydrofolate + Ammonia (R04125, EC 2.1.2.10). Catalysed by glycine cleavage system T protein (aminomethyltransferase): gcvT (C0638_14615).
(3) Dihydrolipoylprotein => Lipoylprotein. Dihydrolipoylprotein + NAD+ <=> Lipoylprotein + NADH + H+ (R03815, EC 1.8.1.4). Catalysed by dihydrolipoyl dehydrogenase: lpdA (C0638_18075), lpdA (C0638_19545).
(4) From the substrate of step 2: Glycine + Tetrahydrofolate => Ammonia + 5,10-Methylenetetrahydrofolate. Glycine + Tetrahydrofolate + NAD+ <=> 5,10-Methylenetetrahydrofolate + Ammonia + CO2 + NADH + H+ (R01221, EC 1.4.1.27). Catalysed by dihydrolipoyl dehydrogenase: lpdA; glycine cleavage system T protein (aminomethyltransferase): gcvT; glycine cleavage system H protein: gcvH (C0638_14620).

[Further reactions]
* Acetyl-CoA => Malonyl-CoA. ATP + Acetyl-CoA + HCO3- <=> ADP + Orthophosphate + Malonyl-CoA (R00742, EC 6.4.1.2). Catalysed by acetyl-CoA carboxylase, biotin carboxylase subunit: accC (C0638_17955); acetyl-CoA carboxylase carboxyl transferase subunit alpha: C0638_24865; acetyl-CoA carboxylase biotin carboxyl carrier protein: accB (C0638_17950).
* Fumarate <=> (S)-Malate. (S)-Malate <=> Fumarate + H2O (R01082, EC 4.2.1.2). Catalysed by fumarate hydratase, class II: fumC (C0638_20025).
* Oxaloacetate <=> (S)-Malate. (S)-Malate + NAD+ <=> Oxaloacetate + NADH + H+ (R00342, EC 1.1.1.37). Catalysed by malate dehydrogenase: mdh (C0638_24800).
* Succinate <=> Succinyl-CoA. ATP + Succinate + CoA <=> ADP + Orthophosphate + Succinyl-CoA (R00405, EC 6.2.1.5). Catalysed by succinyl-CoA synthetase alpha subunit: C0638_23335.
* D-Fructose 1,6-bisphosphate => D-Fructose 6-phosphate. D-Fructose 1,6-bisphosphate + H2O <=> D-Fructose 6-phosphate + Orthophosphate (R00762, EC 3.1.3.11). Catalysed by fructose-1,6-bisphosphatase II: glpX (C0638_21710).
* D-Erythrose 4-phosphate + Glycerone phosphate => Sedoheptulose 1,7-bisphosphate. Sedoheptulose 1,7-bisphosphate <=> Glycerone phosphate + D-Erythrose 4-phosphate (R01829, EC 4.1.2.13). Catalysed by fructose-bisphosphate aldolase, class II: fba.
* D-Erythrose 4-phosphate + D-Fructose 6-phosphate <=> Sedoheptulose 7-phosphate + D-Glyceraldehyde 3-phosphate. Sedoheptulose 7-phosphate + D-Glyceraldehyde 3-phosphate <=> D-Erythrose 4-phosphate + D-Fructose 6-phosphate (R08575, EC 2.2.1.2). Catalysed by transaldolase: fsa (C0638_23710).
* Hydrogen peroxide => Oxygen. 2 Hydrogen peroxide <=> Oxygen + 2 H2O (R00009, EC 1.11.1.6). Catalysed by catalase: C0638_20105.
* Citrate <=> Isocitrate (R01324, EC 4.2.1.3). Catalysed by aconitate hydratase A / 2-methylisocitrate dehydratase: acnA (C0638_03935).
* (Z)-But-2-ene-1,2,3-tricarboxylate <=> (2S,3R)-3-Hydroxybutane-1,2,3-tricarboxylate. (2S,3R)-3-Hydroxybutane-1,2,3-tricarboxylate <=> (Z)-But-2-ene-1,2,3-tricarboxylate + H2O (R04425, EC 4.2.1.99). Catalysed by aconitate hydratase A / 2-methylisocitrate dehydratase: acnA.
* Pyruvate => Acetyl-CoA. Pyruvate + CoA + NAD+ <=> Acetyl-CoA + CO2 + NADH + H+ (R00209, EC 1.2.1.104). Catalysed by pyruvate dehydrogenase E1 component subunit alpha: pdhA (C0638_19530); dihydrolipoyl dehydrogenase: lpdA.
* Crotonoyl-CoA => Butanoyl-CoA. Butanoyl-CoA + NAD+ <=> Crotonoyl-CoA + NADH + H+ (R01171, EC 1.3.1.44). Catalysed by enoyl-[acyl-carrier protein] reductase / trans-2-enoyl-CoA reductase (NAD+): C0638_14920, C0638_24430.
* 2-Oxoglutarate => Succinyl-CoA. 2-Oxoglutarate + CoA + NAD+ <=> Succinyl-CoA + CO2 + NADH + H+ (R08549, EC 1.2.1.105). Catalysed by dihydrolipoyl dehydrogenase: lpdA.
* L-Serine => Ammonia + Pyruvate. L-Serine <=> Pyruvate + Ammonia (R00220, EC 4.3.1.17, 4.3.1.19). Catalysed by L-serine dehydratase: sdaAB (C0638_05765), sdaAA (C0638_05770); threonine dehydratase: C0638_03550.
* D-Gluconic acid => 6-Phospho-D-gluconate. ATP + D-Gluconic acid <=> ADP + 6-Phospho-D-gluconate (R01737, EC 2.7.1.12). Catalysed by gluconokinase: gntK (C0638_05420), gntK (C0638_08210).

[Modules complete in this genome]
* Cysteine biosynthesis, serine => cysteine (M00021)
* Formaldehyde assimilation, ribulose monophosphate pathway (M00345)
* Citrate cycle, first carbon oxidation, oxaloacetate => 2-oxoglutarate (M00010)
* Citrate cycle, second carbon oxidation, 2-oxoglutarate => oxaloacetate (M00011)
* Glycolysis, core module involving three-carbon compounds (M00002)
* Glycolysis (Embden-Meyerhof pathway), glucose => pyruvate (M00001)
* Pentose phosphate pathway, non-oxidative phase, fructose-6P => ribose-5P (M00007)
* Pentose phosphate pathway, archaea, fructose-6P => ribose-5P (M00580)
